One carbon pool by folate in an organism or community that the file does not name
Subsystem of bin40.fa_assembly.RAST.mdl (vicru93/Community-scale-metabolic-modelling-in-AD), a genome-scale metabolic model of an organism or community that the file does not name. It holds 9 reactions and 11 genes.
The model file names no subsystems; reactions are grouped by the subsystem or pathway that their identifiers have in BiGG, VMH, KEGG or MetaCyc, so a group may be only a fragment of its pathway.

1. 5-methyltetrahydrofolate:NADP+ oxidoreductase, EC 1.5.1.20
   NADP + 5-Methyltetrahydrofolate <-> NADPH + H+ + 5-10-Methylenetetrahydrofolate  (cytosol)
   Genes: bin40.fa_assembly.RAST.CDS.2380 and bin40.fa_assembly.RAST.CDS.2380_mRNA
   Rhea 19820; KEGG R01224; MetaNetX MNXR141868, MNXR101752

2. 5,10-methylenetetrahydrofolate:NADP+ oxidoreductase, EC 1.5.1.5
   NADP + 5-10-Methylenetetrahydrofolate <-> NADPH + 5-10-Methenyltetrahydrofolate  (cytosol)
   Genes: bin40.fa_assembly.RAST.CDS.2619
   Rhea 22815; KEGG R01220; MetaNetX MNXR101749, MNXR141865

3. 5,10-Methenyltetrahydrofolate 5-hydrolase(decyclizing), EC 3.5.4.9
   H2O + 5-10-Methenyltetrahydrofolate <-> H+ + 10-Formyltetrahydrofolate  (cytosol)
   Genes: bin40.fa_assembly.RAST.CDS.2619
   Rhea 23703; KEGG R01655; MetaNetX MNXR101748

4. rxn03005, EC 2.1.2.2
   2 H+ + Tetrahydrofolate + N-Formyl-GAR <-> H2O + 5-10-Methenyltetrahydrofolate + GAR  (cytosol)
   Genes: bin40.fa_assembly.RAST.CDS.3144 and bin40.fa_assembly.RAST.CDS.3144_mRNA
   Rhea 31134; KEGG R04326; MetaNetX MNXR139269

5. S-Aminomethyldihydrolipoylprotein:(6S)-tetrahydrofolate aminomethyltransferase (ammonia-forming), EC 2.1.2.10
   H2O + 5-10-Methenyltetrahydrofolate <-> H+ + 5-Formyltetrahydrofolate  (cytosol)
   Genes: bin40.fa_assembly.RAST.CDS.2945 and bin40.fa_assembly.RAST.CDS.2945_mRNA
   KEGG R02300; MetaNetX MNXR99614

6. 5-Formyltetrahydrofolate cyclo-ligase (ADP-forming), EC 6.3.3.2
   ATP + 5-Formyltetrahydrofolate -> ADP + Phosphate + 5-10-Methenyltetrahydrofolate  (cytosol)
   Genes: bin40.fa_assembly.RAST.CDS.3053 and bin40.fa_assembly.RAST.CDS.3053_mRNA
   Rhea 10491; KEGG R02301; MetaNetX MNXR99668

7. 5-methyltetrahydrofolate:NAD+ oxidoreductase, EC 1.5.1.20
   NAD + 5-Methyltetrahydrofolate <-> NADH + H+ + 5-10-Methylenetetrahydrofolate  (cytosol)
   Genes: bin40.fa_assembly.RAST.CDS.2380 and bin40.fa_assembly.RAST.CDS.2380_mRNA
   Rhea 19824; KEGG R07168; MetaNetX MNXR142121, MNXR101751

8. 5,6,7,8-Tetrahydrofolate:NADP+ oxidoreductase, EC 1.5.1.3
   NADP + Tetrahydrofolate <-> NADPH + H+ + Dihydrofolate  (cytosol)
   Genes: bin40.fa_assembly.RAST.CDS.2592 and bin40.fa_assembly.RAST.CDS.2592_mRNA
   Rhea 15011, 15012; KEGG R00939; MetaNetX MNXR139012

9. Dihydrofolate:NADP+ oxidoreductase, EC 1.5.1.3
   NADP + Dihydrofolate <-> NADPH + H+ + Folate  (cytosol)
   Genes: bin40.fa_assembly.RAST.CDS.2592 and bin40.fa_assembly.RAST.CDS.2592_mRNA
   Rhea 31106; KEGG R02236; MetaNetX MNXR97400

Genes: bin40.fa_assembly.RAST.CDS.2380, bin40.fa_assembly.RAST.CDS.2380_mRNA, bin40.fa_assembly.RAST.CDS.2619, bin40.fa_assembly.RAST.CDS.3053, bin40.fa_assembly.RAST.CDS.3053_mRNA, bin40.fa_assembly.RAST.CDS.3144, bin40.fa_assembly.RAST.CDS.3144_mRNA, bin40.fa_assembly.RAST.CDS.2945, bin40.fa_assembly.RAST.CDS.2945_mRNA, bin40.fa_assembly.RAST.CDS.2592, bin40.fa_assembly.RAST.CDS.2592_mRNA